One subsystem of 1196181.4 (emmamglass/PATHGENN), a genome-scale metabolic model of Listeria monocytogenes serotype 1/2a str. 04-5457: 4 reactions and 3 genes.
The model file names no subsystems; reactions are grouped by the subsystem or pathway that their identifiers have in BiGG, VMH, KEGG or MetaCyc, so a group may be only a fragment of its pathway.
Identifiers like lmn:LM5578_1238 are KEGG genes, often of other species, which seem to stand in for this genome's matching genes.

reaction | equation | compartment | EC | gene rule | PMID
Propanal:Nad+ Oxidoreductase (Coa-Acylating) | Propanal + NAD + CoA <=> NADH + H+ + Propionyl-CoA | cytosol | 1.2.1.-, 1.2.1.87 | lmn:LM5578_1238 | -
2-Hydroxy-5-Methyl-Cis,Cis-Muconate 2-Oxo-5-Methyl-Cis-Muconate Isomerase | 2-Hydroxy-5-methyl-cis,cis-muconate <=> 2-Oxo-5-methyl-cis-muconate | cytosol | 5.3.2.- | lmo:lmo2564 | -
4-Methylcatechol:oxygen 2,3-oxidoreductase(decyclizing) | 4-Methylcatechol + O2 => 2-Hydroxy-5-methyl-cis,cis-muconic semialdehyde + H+ | cytosol | 1.13.11.2 | lmn:LM5578_0721 | -
3-Methylcatechol:oxygen 2,3-oxidoreductase(decyclizing) | 3-Methylcatechol + O2 => 2-Hydroxy-6-oxo-hept-2,4-dienoate + H+ | cytosol | 1.13.11.2 | lmn:LM5578_0721 | -

Subsystem: Xylene degradation